83558.19 (emmamglass/PATHGENN): Chlorocyclohexane and chlorobenzene degradation
Organism: Chlamydia pneumoniae
4 reactions and 1 gene.
The model file names no subsystems; reactions are grouped by the subsystem or pathway that their identifiers have in BiGG, VMH, KEGG or MetaCyc, so a group may be only a fragment of its pathway.
Identifiers like dia:Dtpsy_1592 are KEGG genes, often of other species, which seem to stand in for this genome's matching genes.

1. 1,3,4,6-Tetrachloro-1,4-cyclohexadiene chlorohydrolase, EC 3.8.1.5
   1,3,4,6-Tetrachloro-1,4-cyclohexadiene + H2O ⇌ H+ + Cl- + 2,4,5-Trichloro-2,5-cyclohexadiene-1-ol  (cytosol)
   Genes: dia:Dtpsy_1592

2. LINB2-RXN, EC 3.8.1.5
   2,4,5-Trichloro-2,5-cyclohexadiene-1-ol + H2O ⇌ Cl- + 2,5-Dichloro-2,5-cyclohexadiene-1,4-diol + H+  (cytosol)
   Genes: dia:Dtpsy_1592

3. beta-hexachlorocyclohexane halidohydrolase, EC 3.8.1.5
   beta-BHC + H2O ⇌ beta-2,3,4,5,6-Pentachlorocyclohexanol + H+ + Cl-  (cytosol)
   Genes: dia:Dtpsy_1592

4. beta-2,3,4,5,6-Pentachlorocyclohexanol halidohydrolase, EC 3.8.1.5
   H2O + beta-2,3,4,5,6-Pentachlorocyclohexanol ⇌ beta-2,3,5,6-Tetrachloro-1,4-cyclohexanediol + H+ + Cl-  (cytosol)
   Genes: dia:Dtpsy_1592